Path2Models BMID000000142297: Glucosinolate biosynthesis
Organism: Arthrobacter sp. Rue61a
3 reactions and 3 genes.
The model assigns no subsystems; reactions are grouped by the KEGG pathway of their KEGG reaction, so a group may be only a fragment of its pathway. Arrows are two-way because the pipeline did not curate directions.

reaction | equation | compartment | EC | gene rule | PMID
L-Valine:2-oxoglutarate aminotransferase | 3-methyl-2-oxobutanoate + L-glutamate ⇌ L-valine zwitterion + 2-oxoglutarate | intracellular | 2.6.1.42, 2.6.1.6 | ARUE_c26520 or ARUE_c29670 or ARUE_c37520 | -
L-Isoleucine:2-oxoglutarate aminotransferase | 2-oxoglutarate + L-isoleucine zwitterion ⇌ (S)-3-methyl-2-oxovalerate + L-glutamate | intracellular | 2.6.1.42, 2.6.1.67 | ARUE_c26520 | -
L-Leucine:2-oxoglutarate aminotransferase | 4-methyl-2-oxopentanoate + L-glutamate ⇌ L-leucine zwitterion + 2-oxoglutarate | intracellular | 2.6.1.42, 2.6.1.6, 2.6.1.67 | ARUE_c26520 | -

Genes: ARUE_c26520, ARUE_c29670, ARUE_c37520